Achromobacter xylosoxidans GCA_001457475.1 (cristalzucsd/Achromobacter_xylosoxidans): Nucleotide Salvage Pathway
Organism: Achromobacter xylosoxidans
126 reactions and 59 genes.
The model file names no subsystems; reactions are grouped by the subsystem or pathway that their identifiers have in BiGG, VMH, KEGG or MetaCyc, so a group may be only a fragment of its pathway.

1. Nucleoside diphosphatase  GDP (NDP3), EC 3.6.1.6, 3.6.1.5, 3.6.1.42
   GDP + H2O -> H+ + Phosphate + GMP  (cytoplasm)

2. 5'-nucleotidase (GMP) (NTD9), EC 3.1.3.5
   GMP + H2O -> Phosphate + Guanosine  (cytoplasm)
   Genes: G_CKG72934__46__1 or G_CKH36283__46__1

3. Guanosine kinase (GSNK), EC 2.7.1.73
   ATP + Guanosine -> H+ + ADP + GMP  (cytoplasm)

4. Guanylate kinase (GMP:ATP) (GK1), EC 2.7.4.8
   ATP + GMP <-> ADP + GDP  (cytoplasm)
   Genes: G_CKH38163__46__1

5. Nucleoside diphosphatase  UDP (NDP7), EC 3.6.1.6, 3.6.1.5, 3.1.3.2, 3.6.1.9
   H2O + UDP -> H+ + UMP + Phosphate  (cytoplasm)
   Genes: G_CKH92417__46__1 or G_CKH31437__46__1

6. 5'-nucleotidase (UMP) (NTD2), EC 3.1.3.5
   UMP + H2O -> Phosphate + Uridine  (cytoplasm)
   Genes: G_CKG72934__46__1 or G_CKH36283__46__1

7. Pyrimidine-nucleoside phosphorylase (uracil) (PYNP2r), EC 2.4.2.3, 2.4.2.2
   Phosphate + Uridine <-> Alpha-D-Ribose 1-phosphate + Uracil  (cytoplasm)

8. Purine-nucleoside phosphorylase (Adenosine) (PUNP1), EC 2.4.2.1
   Phosphate + Adenosine <-> Alpha-D-Ribose 1-phosphate + Adenine  (cytoplasm)

9. Purine-nucleoside phosphorylase (Deoxyadenosine) (PUNP2), EC 2.4.2.1
   Phosphate + Deoxyadenosine <-> 2-Deoxy-D-ribose 1-phosphate + Adenine  (cytoplasm)

10. Deoxyuridine phosphorylase (DURIPP), EC 2.4.2.3, 2.4.2.1, 2.4.2.4, 2.4.2.2
   Deoxyuridine + Phosphate <-> 2-Deoxy-D-ribose 1-phosphate + Uracil  (cytoplasm)

11. Thymidine phosphorylase (TMDPP), EC 2.4.2.4, 2.4.2.2
   Phosphate + Thymidine <-> 2-Deoxy-D-ribose 1-phosphate + Thymine  (cytoplasm)

12. Uracil phosphoribosyltransferase (UPPRT), EC 2.4.2.9
   Uracil + 5-Phospho-alpha-D-ribose 1-diphosphate -> UMP + Diphosphate  (cytoplasm)
   Genes: G_CKI07222__46__1

13. UMP kinase (UMPK), EC 2.7.4.4, 2.7.4.22, 2.7.4.14
   UMP + ATP <-> ADP + UDP  (cytoplasm)
   Genes: G_CKH31619__46__1

14. Dihydrouracil dehydrogenase (NAD) (DURADx), EC 1.3.1.1
   Nicotinamide adenine dinucleotide + 5,6-dihydrouracil <-> H+ + Uracil + Nicotinamide adenine dinucleotide - reduced  (cytoplasm)
   Genes: G_CKH03714__46__1

15. Pyrimidine oxygenase (PYROX)
   H+ + O2 + Uracil + Nicotinamide adenine dinucleotide - reduced -> Ureidoacrylate peracid + Nicotinamide adenine dinucleotide  (cytoplasm)
   Genes: G_CKH47461__46__1

16. Adenine phosphoribosyltransferase (ADPT), EC 2.4.2.8, 2.4.2.7
   5-Phospho-alpha-D-ribose 1-diphosphate + Adenine -> Diphosphate + AMP  (cytoplasm)
   Genes: G_CKI22118__46__1

17. Adenine deaminase (ADD), EC 3.5.4.2
   H+ + H2O + Adenine -> Ammonium + Hypoxanthine  (cytoplasm)

18. Hypoxanthine phosphoribosyltransferase (Hypoxanthine) (HXPRT), EC 2.4.2.8
   5-Phospho-alpha-D-ribose 1-diphosphate + Hypoxanthine -> IMP + Diphosphate  (cytoplasm)

19. 5'-nucleotidase (IMP) (NTD11), EC 3.1.3.5, 3.1.3.99
   IMP + H2O -> Phosphate + Inosine  (cytoplasm)
   Genes: G_CKG72934__46__1 or G_CKH36283__46__1

20. Purine-nucleoside phosphorylase (Inosine) (PUNP5), EC 2.4.2.15, 2.4.2.1
   Phosphate + Inosine <-> Alpha-D-Ribose 1-phosphate + Hypoxanthine  (cytoplasm)

21. Hypoxanthine dehydrogenase (HXAND), EC 1.17.1.4
   Nicotinamide adenine dinucleotide + H2O + Hypoxanthine -> H+ + Xanthine + Nicotinamide adenine dinucleotide - reduced  (cytoplasm)
   Genes: G_CKH60088__46__1

22. Xanthine phosphoribosyltransferase (XPPT), EC 2.4.2.8, 2.4.2.22
   Xanthine + 5-Phospho-alpha-D-ribose 1-diphosphate -> Diphosphate + Xanthosine 5'-phosphate  (cytoplasm)
   Genes: G_CKH17718__46__1

23. 5'-nucleotidase (XMP) (NTD10), EC 3.1.3.5
   Xanthosine 5'-phosphate + H2O -> Xanthosine + Phosphate  (cytoplasm)
   Genes: G_CKG72934__46__1 or G_CKH36283__46__1

24. Xanthine dehydrogenase (XAND), EC 1.17.1.4
   Xanthine + Nicotinamide adenine dinucleotide + H2O -> H+ + Nicotinamide adenine dinucleotide - reduced + Urate  (cytoplasm)
   Genes: G_CKH60088__46__1

25. Insosine kinase (INSK), EC 2.7.1.73
   ATP + Inosine -> H+ + IMP + ADP  (cytoplasm)

26. Uridine kinase  ATPUridine (URIK1), EC 2.7.1.48, 2.7.1.213
   ATP + Uridine -> H+ + UMP + ADP  (cytoplasm)

27. Nucleoside triphosphate tripolyhydrolase (NTPTP2)
   H2O + GTP -> Inorganic triphosphate + Guanosine  (cytoplasm)
   Genes: G_CKI25197__46__1

28. Ribonucleoside-diphosphate reductase (ADP) (RNDR1), EC 1.17.4.1
   ADP + Reduced thioredoxin -> DADP + Oxidized thioredoxin + H2O  (cytoplasm)
   Genes: G_CKG83368__46__1 and G_CKG83341__46__1

29. Nucleoside-diphosphate kinase (ATP:dADP) (NDPK8), EC 2.7.4.6
   DADP + ATP <-> ADP + DATP  (cytoplasm)
   Genes: G_CKH17324__46__1

30. DATP amine hydrolysis (spontaneous) (DATPHs)
   H+ + DATP + H2O -> Ammonium + DITP(4-)  (cytoplasm)
   Genes: none (spontaneous)

31. Nucleoside triphosphate pyrophosphorylase (ditp) (NTPP10), EC 3.6.1.66, 3.6.1.-
   DITP(4-) + H2O -> H+ + DIMP C10H12N4O7P + Diphosphate  (cytoplasm)
   Genes: G_CKH38772__46__1

32. 5'-nucleotidase (dIMP) (NTD12)
   DIMP C10H12N4O7P + H2O -> Phosphate + Deoxyinosine  (cytoplasm)
   Genes: G_CKH36283__46__1

33. Nucleoside triphosphate pyrophosphorylase (datp) (NTPP5), EC 3.6.1.19, 3.6.1.9
   DATP + H2O -> H+ + Diphosphate + DAMP  (cytoplasm)
   Genes: G_CKH31437__46__1

34. 5'-nucleotidase (dAMP) (NTD6), EC 3.1.3.5, 3.1.3.89
   H2O + DAMP -> Phosphate + Deoxyadenosine  (cytoplasm)
   Genes: G_CKH36283__46__1

35. Deoxyadenosine deaminase (DADA), EC 3.5.4.4
   H+ + Deoxyadenosine + H2O -> Ammonium + Deoxyinosine  (cytoplasm)
   Genes: G_CKH81828__46__1

36. Deoxyadenylate kinase (DADK), EC 2.7.4.11, 2.7.4.13, 2.7.4.3
   ATP + DAMP <-> DADP + ADP  (cytoplasm)
   Genes: G_CKH78789__46__1

37. Ribonucleoside-diphosphate reductase (UDP) (RNDR4), EC 1.17.4.1
   Reduced thioredoxin + UDP -> DUDP + Oxidized thioredoxin + H2O  (cytoplasm)
   Genes: G_CKG83368__46__1 and G_CKG83341__46__1

38. Nucleoside-diphosphate kinase (ATP:dUDP) (NDPK6), EC 2.7.4.6
   DUDP + ATP <-> DUTP + ADP  (cytoplasm)
   Genes: G_CKH17324__46__1

39. DUTP diphosphatase (DUTPDP), EC 3.6.1.-, 3.6.1.23, 3.6.1.9
   DUTP + H2O -> H+ + Diphosphate + DUMP  (cytoplasm)
   Genes: G_CKH77416__46__1 or G_CKH31437__46__1

40. Thymidylate synthase (TMDS), EC 2.1.1.45
   5,10-Methylenetetrahydrofolate + DUMP -> DTMP + 7,8-Dihydrofolate  (cytoplasm)
   Genes: G_CKI15197__46__1

41. 5'-nucleotidase (dTMP) (NTD5), EC 3.1.3.35, 3.1.3.89, 3.1.3.5
   DTMP + H2O -> Phosphate + Thymidine  (cytoplasm)
   Genes: G_CKH36283__46__1

42. Thymidine kinase (ATP:thymidine) (TMDK1), EC 2.7.1.145, 2.7.1.21
   Thymidine + ATP -> H+ + ADP + DTMP  (cytoplasm)
   Genes: G_CKG79604__46__1 or G_CKI14095__46__1

43. DTMP kinase (DTMPK), EC 2.7.4.13, 2.7.4.12, 2.7.4.9
   ATP + DTMP <-> ADP + DTDP  (cytoplasm)
   Genes: G_CKH32712__46__1

44. Nucleoside-diphosphate kinase (ATP:dTDP) (NDPK4), EC 2.7.4.6
   ATP + DTDP <-> ADP + DTTP  (cytoplasm)
   Genes: G_CKH17324__46__1

45. Nucleoside triphosphate pyrophosphorylase (dttp) (NTPP7), EC 3.6.1.19, 3.6.1.9
   DTTP + H2O -> H+ + DTMP + Diphosphate  (cytoplasm)
   Genes: G_CKH31437__46__1

46. RE2954 (PYK6)
   Phosphoenolpyruvate + H+ + DTDP -> DTTP + Pyruvate  (cytoplasm)
   Genes: G_CKG89368__46__1

47. 5'-nucleotidase (dUMP) (NTD1), EC 3.1.3.5, 3.1.3.89
   H2O + DUMP -> Deoxyuridine + Phosphate  (cytoplasm)
   Genes: G_CKG72934__46__1 or G_CKH36283__46__1

48. Deoxyuridine kinase (ATP:Deoxyuridine) (DURIK1), EC 2.7.1.145, 2.7.1.21
   Deoxyuridine + ATP -> H+ + ADP + DUMP  (cytoplasm)
   Genes: G_CKH45107__46__1

49. 5'-nucleotidase (CMP) (NTD4), EC 3.1.3.5, 3.1.3.91
   H2O + CMP -> Cytidine + Phosphate  (cytoplasm)
   Genes: G_CKH36283__46__1

50. Cytidine kinase (GTP) (CYTDK2), EC 2.7.1.48, 2.7.1.213
   Cytidine + GTP -> H+ + GDP + CMP  (cytoplasm)
   Genes: G_CKH19641__46__1

51. ATP:cytidine 5'-phosphotransferase (CYTDK1), EC 2.7.1.48, 2.7.1.213
   Cytidine + ATP -> H+ + ADP + CMP  (cytoplasm)

52. 5'-nucleotidase (AMP) (NTD7), EC 3.1.3.5
   H2O + AMP -> Phosphate + Adenosine  (cytoplasm)
   Genes: G_CKG72934__46__1 or G_CKH36283__46__1

53. Adenosine kinase (ADNK1), EC 2.7.1.74, 2.7.1.20
   ATP + Adenosine -> H+ + ADP + AMP  (cytoplasm)
   Genes: G_CKH78789__46__1

54. Adenosine deaminase (ADA), EC 3.5.4.4
   H+ + Adenosine + H2O -> Ammonium + Inosine  (cytoplasm)
   Genes: G_CKH81828__46__1

55. Adenylate kinase (ADK1), EC 2.7.4.3
   ATP + AMP <-> 2 ADP  (cytoplasm)
   Genes: G_CKH78789__46__1

56. Nucleoside-diphosphate kinase (ATP:UDP) (NDPK2), EC 2.7.4.6
   ATP + UDP <-> ADP + UTP  (cytoplasm)
   Genes: G_CKH17324__46__1

57. Ribonucleoside-triphosphate reductase (UTP) (flavodoxin) (RNTR4c2)
   2 Flavodoxin reduced + 2 H+ + UTP -> DUTP + H2O + 2 Flavodoxin semi oxidized  (cytoplasm)
   Genes: G_CKH03758__46__1

58. Nucleoside triphosphate pyrophosphorylase (utp) (NTPP8), EC 3.6.1.8, 3.6.1.9
   UTP + H2O -> H+ + UMP + Diphosphate  (cytoplasm)
   Genes: G_CKH31437__46__1

59. Nucleoside-diphosphate kinase (ATP:GDP) (NDPK1), EC 2.7.4.6
   ATP + GDP <-> ADP + GTP  (cytoplasm)
   Genes: G_CKH17324__46__1

60. ADPribose diphosphatase (ADPRDP), EC 3.6.1.13
   ADPribose + H2O -> Alpha-D-Ribose 5-phosphate + 2 H+ + AMP  (cytoplasm)
   Genes: G_CKG93840__46__1 or G_CKH80338__46__1

61. AMP nucleosidase (AMPN), EC 3.2.2.4
   H2O + AMP -> Alpha-D-Ribose 5-phosphate + Adenine  (cytoplasm)
   Genes: G_CKH38487__46__1

62. Cytosine deaminase (CSND), EC 3.5.4.1
   H+ + H2O + Cytosine -> Ammonium + Uracil  (cytoplasm)
   Genes: G_CKG65408__46__1 or G_CKG65408__46__1 or G_CKG99749__46__1

63. Ap5A hydrolase (AP5AH), EC 3.6.1.61
   H2O + P1,P5-Bis(5'-adenosyl) pentaphosphate -> 2 H+ + ADP + ATP  (cytoplasm)
   Genes: G_CKG82498__46__1

64. Adenylate cyclase (ADNCYC), EC 4.6.1.1
   ATP -> Diphosphate + CAMP  (cytoplasm)
   Genes: G_CKI14076__46__1 or G_CKI14076__46__1 or G_CKI21886__46__1

65. 3',5'-cyclic-nucleotide phosphodiesterase (PDE1), EC 3.1.4.53, 3.1.4.17
   H2O + CAMP -> H+ + AMP  (cytoplasm)
   Genes: G_CKG68217__46__1 or G_CKG70962__46__1

66. Nucleoside-triphosphatase (GTP) (NTP3), EC 3.6.1.5, 3.6.5.5, 3.6.1.15, 3.6.5.3, 3.6.5.1, 3.6.5.2, 3.6.5.6, 3.6.5.4
   H2O + GTP -> H+ + Phosphate + GDP  (cytoplasm)
   Genes: G_CKH09044__46__1 or G_CKG74804__46__1 or G_CKI23837__46__1 or G_CKH17573__46__1

67. Adentylate kinase (GTP) (ADK3), EC 2.7.4.10, 2.7.4.4
   GTP + AMP <-> ADP + GDP  (cytoplasm)
   Genes: G_CKH78789__46__1

68. Gp4G hydrolase (GP4GH)
   P1,P4-Bis(5'-guanosyl) tetraphosphate + H2O -> 2 H+ + 2 GDP  (cytoplasm)
   Genes: G_CKG82498__46__1

69. Cytidylate kinase (CMP) (CYTK1), EC 2.7.4.25, 2.7.4.14
   ATP + CMP <-> ADP + CDP  (cytoplasm)
   Genes: G_CKH08298__46__1

70. CDP phosphohydrolase (CDPPH), EC 3.6.1.6, 3.6.1.5
   H2O + CDP -> H+ + Phosphate + CMP  (cytoplasm)

71. Ribonucleoside-diphosphate reductase (CDP) (RNDR3), EC 1.17.4.1
   Reduced thioredoxin + CDP -> Oxidized thioredoxin + H2O + DCDP  (cytoplasm)
   Genes: G_CKG83368__46__1 and G_CKG83341__46__1

72. Nucleoside-diphosphate kinase (ATP:dCDP) (NDPK7), EC 2.7.4.6
   ATP + DCDP <-> ADP + DCTP  (cytoplasm)
   Genes: G_CKH17324__46__1

73. DCTP deaminase (DCTPD), EC 3.5.4.13
   H+ + DCTP + H2O -> DUTP + Ammonium  (cytoplasm)
   Genes: G_CKI15602__46__1

74. Nucleoside triphosphate pyrophosphorylase (dctp) (NTPP3), EC 3.6.1.9, 3.6.1.12, 3.6.1.65
   DCTP + H2O -> H+ + Diphosphate + DCMP  (cytoplasm)
   Genes: G_CKH31437__46__1

75. Cytidylate kinase (dCMP) (CYTK2), EC 2.7.4.13, 2.7.4.14, 2.7.4.25
   ATP + DCMP <-> ADP + DCDP  (cytoplasm)
   Genes: G_CKH08298__46__1

76. 5'-nucleotidase (dCMP) (NTD3), EC 3.1.3.5, 3.1.3.89
   DCMP + H2O -> Phosphate + Deoxycytidine  (cytoplasm)
   Genes: G_CKG72934__46__1 or G_CKH36283__46__1

77. Nucleoside-diphosphate kinase (ATP:CDP) (NDPK3), EC 2.7.4.6
   ATP + CDP <-> CTP + ADP  (cytoplasm)
   Genes: G_CKH17324__46__1

78. Nucleoside-triphosphatase (CTP) (NTP5), EC 3.6.1.5, 3.6.1.15
   CTP + H2O -> H+ + Phosphate + CDP  (cytoplasm)
   Genes: G_CKH09044__46__1

79. Ribonucleoside-diphosphate reductase (CDP) (glutaredoxin) (RNDR3b)
   Glutaredoxin (reduced) + CDP -> H2O + DCDP + Glutaredoxin (oxidized)  (cytoplasm)
   Genes: G_CKG83368__46__1

80. Pyruvate kinase(4) (PYK4), EC 2.7.1.40
   Phosphoenolpyruvate + H+ + CDP -> CTP + Pyruvate  (cytoplasm)
   Genes: G_CKG89368__46__1

81. Ribonucleoside-triphosphate reductase (CTP) (flavodoxin) (RNTR3c2)
   2 Flavodoxin reduced + 2 H+ + CTP -> DCTP + H2O + 2 Flavodoxin semi oxidized  (cytoplasm)
   Genes: G_CKH03758__46__1

82. Nucleoside triphosphate pyrophosphorylase (ctp) (NTPP4), EC 3.6.1.8, 3.6.1.9, 3.6.1.65
   CTP + H2O -> H+ + Diphosphate + CMP  (cytoplasm)
   Genes: G_CKH31437__46__1

83. 5'-nucleotidase (dGMP) (NTD8pp), EC 3.1.3.5, 3.1.3.89
   H2O + DGMP -> Deoxyguanosine + Phosphate  (periplasm)
   Genes: G_CKG72934__46__1 or G_CKH36283__46__1

84. Ribonucleoside-diphosphate reductase (UDP) (glutaredoxin) (RNDR4b)
   Glutaredoxin (reduced) + UDP -> DUDP + H2O + Glutaredoxin (oxidized)  (cytoplasm)
   Genes: G_CKG83368__46__1

85. Ribonucleoside-diphosphate reductase (ADP) (glutaredoxin) (RNDR1b)
   ADP + Glutaredoxin (reduced) -> DADP + H2O + Glutaredoxin (oxidized)  (cytoplasm)
   Genes: (G_CKG83341__46__1 and G_CKG83368__46__1) or (G_CKH52377__46__1 and G_CKH52318__46__1)

86. Ribonucleoside-diphosphate reductase (GDP) (glutaredoxin) (RNDR2b)
   Glutaredoxin (reduced) + GDP -> DGDP + H2O + Glutaredoxin (oxidized)  (cytoplasm)
   Genes: (G_CKG83341__46__1 and G_CKG83368__46__1) or (G_CKH52377__46__1 and G_CKH52318__46__1)

87. Nucleoside-diphosphate kinase (ATP:dGDP) (NDPK5), EC 2.7.4.6
   DGDP + ATP <-> ADP + DGTP  (cytoplasm)
   Genes: G_CKH17324__46__1

88. Nucleoside triphosphate tripolyhydrolase (NTPTP1), EC 3.1.5.1
   H2O + DGTP -> Inorganic triphosphate + Deoxyguanosine  (cytoplasm)
   Genes: G_CKI25197__46__1

89. Nucleoside triphosphate pyrophosphorylase (dgtp) (NTPP1), EC 3.6.1.-, 3.6.1.19, 3.6.1.9
   H2O + DGTP -> H+ + Diphosphate + DGMP  (cytoplasm)
   Genes: G_CKH31437__46__1

90. 5'-nucleotidase (dGMP) (NTD8), EC 3.1.3.5, 3.1.3.89
   DGMP + H2O -> Phosphate + Deoxyguanosine  (cytoplasm)
   Genes: G_CKG72934__46__1 or G_CKH36283__46__1

91. Deoxyguanylate kinase (dGMP:ATP) (DGK1), EC 2.7.4.13, 2.7.4.12, 2.7.4.8
   ATP + DGMP <-> ADP + DGDP  (cytoplasm)
   Genes: G_CKH38163__46__1

92. Guanylate cyclase (GUACYC), EC 4.6.1.2, 4.6.1.1
   GTP -> Diphosphate + 3',5'-Cyclic GMP  (cytoplasm)
   Genes: G_CKI14076__46__1 or G_CKI14076__46__1 or G_CKI21886__46__1

93. 3',5'-cyclic-nucleotide phosphodiesterase (PDE4), EC 3.1.4.35, 3.1.4.17
   H2O + 3',5'-Cyclic GMP -> H+ + GMP  (cytoplasm)
   Genes: G_CKG68217__46__1 or G_CKG70962__46__1

94. ATP amine hydrolysis (spontaneous) (ATPHs), EC 3.5.4.17, 3.5.4.18
   H+ + ATP + H2O -> Ammonium + ITP  (cytoplasm)
   Genes: none (spontaneous)

95. Adentylate kinase (ITP) (ADK4)
   ITP + AMP <-> ADP + IDP  (cytoplasm)
   Genes: G_CKH78789__46__1

96. Nucleoside-triphosphatase (ITP) (NTP10), EC 3.6.1.5
   H2O + ITP -> H+ + Phosphate + IDP  (cytoplasm)
   Genes: G_CKH09044__46__1

97. Nucleoside triphosphate pyrophosphorylase (itp) (NTPP9), EC 3.6.1.8, 3.6.1.-, 3.6.1.9
   H2O + ITP -> H+ + IMP + Diphosphate  (cytoplasm)
   Genes: G_CKH31437__46__1

98. 5'-nucleotidase (XMP) (NTD10pp), EC 3.1.3.5
   H2O + Xanthosine 5'-phosphate -> Xanthosine + Phosphate  (periplasm)
   Genes: G_CKG72934__46__1 or G_CKH36283__46__1

99. 5'-nucleotidase (dUMP) (NTD1pp), EC 3.1.3.5, 3.1.3.89
   DUMP + H2O -> Deoxyuridine + Phosphate  (periplasm)
   Genes: G_CKG72934__46__1 or G_CKH36283__46__1

100. 5'-nucleotidase (UMP) (NTD2pp), EC 3.1.3.5
   H2O + UMP -> Uridine + Phosphate  (periplasm)
   Genes: G_CKG72934__46__1 or G_CKH36283__46__1

101. 5'-nucleotidase (dCMP) (NTD3pp), EC 3.1.3.5, 3.1.3.89
   H2O + DCMP -> Deoxycytidine + Phosphate  (periplasm)
   Genes: G_CKG72934__46__1 or G_CKH36283__46__1

102. 5'-nucleotidase (CMP) (NTD4pp), EC 3.1.3.5, 3.1.3.91
   H2O + CMP -> Cytidine + Phosphate  (periplasm)
   Genes: G_CKG72934__46__1 or G_CKH36283__46__1

103. 5'-nucleotidase (dTMP) (NTD5pp), EC 3.1.3.35, 3.1.3.89, 3.1.3.5
   H2O + DTMP -> Thymidine + Phosphate  (periplasm)
   Genes: G_CKG72934__46__1 or G_CKH36283__46__1

104. 5'-nucleotidase (dAMP) (NTD6pp), EC 3.1.3.5, 3.1.3.89
   H2O + DAMP -> Phosphate + Deoxyadenosine  (periplasm)
   Genes: G_CKG72934__46__1 or G_CKH36283__46__1

105. 5'-nucleotidase (AMP) (NTD7pp), EC 3.1.3.5
   H2O + AMP -> Adenosine + Phosphate  (periplasm)
   Genes: G_CKG72934__46__1 or G_CKH36283__46__1

106. 5'-nucleotidase (GMP) (NTD9pp), EC 3.1.3.5
   H2O + GMP -> Guanosine + Phosphate  (periplasm)
   Genes: G_CKG72934__46__1 or G_CKH36283__46__1

107. Ribonucleoside-diphosphate reductase (GDP) (RNDR2), EC 1.17.4.1
   GDP + Reduced thioredoxin -> DGDP + Oxidized thioredoxin + H2O  (cytoplasm)
   Genes: G_CKG83368__46__1 and G_CKG83341__46__1

108. Guanine phosphoribosyltransferase (GUAPRT), EC 2.4.2.8, 2.4.2.7, 2.4.2.22
   Guanine + 5-Phospho-alpha-D-ribose 1-diphosphate -> Diphosphate + GMP  (cytoplasm)
   Genes: G_CKH17718__46__1 or G_CKI22118__46__1

109. 5'-nucleotidase (IMP) (NTD11pp), EC 3.1.3.5, 3.1.3.99
   H2O + IMP -> Inosine + Phosphate  (periplasm)
   Genes: G_CKG72934__46__1 or G_CKH36283__46__1

110. Diguanylate cyclase (DGUNC)
   2 GTP -> Cyclic diguanosine monophosphate + 2 Diphosphate  (cytoplasm)
   Genes: G_CKH44253__46__1 or G_CKH11386__46__1 or G_CKI12129__46__1 or G_CKG81509__46__1 or G_CKH84213__46__1

111. Linear diguanylate phosphodiesterase (LDGUNPD)
   5-Phosphoguanylyl(3->5)guanosine + H2O -> H+ + 2 GMP  (cytoplasm)
   Genes: G_CKH25240__46__1

112. Ribonucleoside-triphosphate reductase (ATP) (flavodoxin) (RNTR1c2)
   2 Flavodoxin reduced + 2 H+ + ATP -> DATP + H2O + 2 Flavodoxin semi oxidized  (cytoplasm)
   Genes: G_CKH03758__46__1

113. Ribonucleoside-triphosphate reductase (GTP) (flavodoxin) (RNTR2c2)
   2 Flavodoxin reduced + 2 H+ + GTP -> H2O + 2 Flavodoxin semi oxidized + DGTP  (cytoplasm)
   Genes: G_CKH03758__46__1

114. Ap4A synthetase (AP4AS), EC 2.7.7
   H+ + 2 ATP -> Diphosphate + P1,P4-Bis(5'-adenosyl) tetraphosphate  (cytoplasm)
   Genes: G_CKH72545__46__1

115. Ap4A hydrolase (AP4AH), EC 3.6.1.41
   H2O + P1,P4-Bis(5'-adenosyl) tetraphosphate -> 2 H+ + 2 ADP  (cytoplasm)
   Genes: G_CKG82498__46__1

116. Peroxyaminoacrylate reductase (POAACR)
   Nicotinamide adenine dinucleotide - reduced + Peroxyaminoacrylate -> Nicotinamide adenine dinucleotide + H2O + 3-Aminoacrylate  (cytoplasm)
   Genes: G_CKI13634__46__1

117. 3-aminoacrylate hydrolase (3AMACHYD), EC 3.5.1.-
   H+ + H2O + 3-Aminoacrylate -> Ammonium + Malonate semialdehyde  (cytoplasm)
   Genes: G_CKG79538__46__1

118. Malonic semialdehyde reductase (MSAR), EC 1.1.1.298, 1.1.1.-
   H+ + Malonate semialdehyde + Nicotinamide adenine dinucleotide phosphate - reduced -> Nicotinamide adenine dinucleotide phosphate + 3-Hydroxypropanoate  (cytoplasm)
   Genes: G_CKG76688__46__1

119. Pyruvate kinase(2) (PYK2), EC 2.7.1.40
   Phosphoenolpyruvate + H+ + UDP -> UTP + Pyruvate  (cytoplasm)
   Genes: G_CKG89368__46__1

120. Pyruvate kinase(3) (PYK3), EC 2.7.1.40
   Phosphoenolpyruvate + H+ + GDP -> GTP + Pyruvate  (cytoplasm)
   Genes: G_CKG89368__46__1

121. Nicotinate-nucleotide adenylyltransferase (NNATr), EC 2.7.7.18, 2.7.7.1
   H+ + ATP + Nicotinate D-ribonucleotide <-> Diphosphate + Deamino-NAD+  (cytoplasm)
   Genes: G_CKH15760__46__1

122. GTP amine hydrolysis (spontaneous) (GTPHs)
   H+ + H2O + GTP -> XTP + Ammonium  (cytoplasm)
   Genes: G_CKI21344__46__1

123. Nucleoside triphosphate pyrophosphorylase (xtp) (NTPP11), EC 3.6.1.66, 3.6.1.-
   XTP + H2O -> H+ + Diphosphate + Xanthosine 5'-phosphate  (cytoplasm)
   Genes: G_CKH38772__46__1

124. Nucleoside triphosphate pyrophosphorylase (atp) (NTPP6), EC 3.6.1.8, 3.6.1.9
   ATP + H2O -> H+ + Diphosphate + AMP  (cytoplasm)
   Genes: G_CKH31437__46__1

125. Nucleoside triphosphate pyrophosphorylase (gtp) (NTPP2), EC 3.6.1.8, 3.6.1.-, 3.6.1.9
   H2O + GTP -> H+ + Diphosphate + GMP  (cytoplasm)
   Genes: G_CKH31437__46__1

126. Carbamate deaminase (CBMD), EC 4.2.1.104, 3.5.1.110
   2 H+ + Carbamate -> Ammonium + CO2  (cytoplasm)
   Genes: G_CKH84240__46__1